# Cardiolipin Biosynthesis CL(20:4(5Z,8Z,11Z,14Z)/16:0/22:5(4Z,7Z,10Z,13Z,16Z)/18:0) (SMP0682002)

Organism: Rattus norvegicus
Category: Metabolite Pathway / Metabolic
Propagated by homology from SMP023360

## Description
Cardiolipin (CL) is an important component of the inner mitochondrial membrane where it constitutes about 20% of the total lipid composition. It is essential for the optimal function of numerous enzymes that are involved in mitochondrial energy metabolism (Wikipedia). Cardiolipin biosynthesis occurs mainly in the mitochondria, but there also exists an alternative synthesis route for CDP-diacylglycerol that takes place in the endoplasmic reticulum. This second route may supplement this pathway. All membrane-localized enzymes are coloured dark green in the image. First, dihydroxyacetone phosphate (or glycerone phosphate) from glycolysis is used by the cytosolic enzyme glycerol-3-phosphate dehydrogenase [NAD(+)] to synthesize sn-glycerol 3-phosphate. Second, the mitochondrial outer membrane enzyme glycerol-3-phosphate acyltransferase esterifies an acyl-group to the sn-1 position of sn-glycerol 3-phosphate to form 1-acyl-sn-glycerol 3-phosphate (lysophosphatidic acid or LPA). Third, the enzyme 1-acyl-sn-glycerol-3-phosphate acyltransferase converts LPA into phosphatidic acid (PA or 1,2-diacyl-sn-glycerol 3-phosphate) by esterifying an acyl-group to the sn-2 position of the glycerol backbone. PA is then transferred to the inner mitochondrial membrane to continue cardiolipin synthesis. Fourth, magnesium-dependent phosphatidate cytidylyltransferase catalyzes the conversion of PA into CDP-diacylglycerol. Fifth, CDP-diacylglycerol--glycerol-3-phosphate 3-phosphatidyltransferase synthesizes phosphatidylglycerophosphate (PGP). Sixth, phosphatidylglycerophosphatase and protein-tyrosine phosphatase dephosphorylates PGP to form phosphatidylglycerol (PG). Last, cardiolipin synthase catalyzes the synthesis of cardiolipin by transferring a phosphatidyl group from a second CDP-diacylglycerol to PG. It requires a divalent metal cation cofactor.

## References
PMID 15057822, PMID 22673903, PMID 15489334, PMID 15632090